metacyc_16_0_correct_with_REVERSE (sthiele/pyasp): indole glucosinolate activation (herbivore attack)
Organism: an organism or community that the file does not name
11 reactions.
The model file names no subsystems; reactions are grouped by the subsystem or pathway that their identifiers have in BiGG, VMH, KEGG or MetaCyc, so a group may be only a fragment of its pathway.

1. RXN-12206
   indole-3-acetate: C10H8NO2 => indole-3-carboxylate: C9H6NO2  (CCO-CYTOSOL)

2. RXNQT-4350
   indolylmethyl glucosinolate aglycone: C10H8N2O4S2 => indolylmethylisothiocyanate: C10H8N2S + sulfate: O4S  (CCO-CYTOSOL)

3. RXNQT-4352
   indolylmethylisothiocyanate: C10H8N2S + H2O: H2O => H+: H + indole-3-carbinol: C9H9NO + thiocyanate: CNS  (CCO-CYTOSOL)

4. RXNQT-4353
   indole-3-carbinol: C9H9NO + indole-3-carbinol: C9H9NO => 3,3+-diindolylmethane: C17H14N2  (CCO-CYTOSOL)

5. RXNQT-4355
   indole-3-carbinol: C9H9NO => 2 H+: H + indole-3-carboxaldehyde: C9H7NO  (CCO-CYTOSOL)

6. RXN-12205
   indole-3-carboxaldehyde: C9H7NO => indole-3-carboxylate: C9H6NO2  (CCO-CYTOSOL)

7. RXNQT-4358
   H+: H + indole-3-carbinol: C9H9NO + L-ascorbate: C6H7O6 => ascorbigen: C15H15NO6 + H2O: H2O  (CCO-CYTOSOL)

8. RXN-1444
   indolylmethyl-glucosinolate: C16H19N2O9S2 + H2O: H2O => H+: H + indolylmethyl glucosinolate aglycone: C10H8N2O4S2 + beta-D-glucose: C6H12O6  (CCO-CYTOSOL)

9. RXNQT-4351
   indolylmethyl glucosinolate aglycone: C10H8N2O4S2 => indole-3-acetonitrile: C10H8N2  (CCO-CYTOSOL)

10. RXNQT-4356
   indole-3-carbinol: C9H9NO + glutathione: C10H16N3O6S => indol-3-ylmethyl-glutathione: C19H23N4O6S + H2O: H2O  (CCO-CYTOSOL)

11. RXNQT-4357
   indole-3-carbinol: C9H9NO + L-cysteine: C3H7NO2S => indol-3-ylmethyl-cysteine: C12H14N2O2S + H2O: H2O  (CCO-CYTOSOL)